One subsystem of Thioalkalivibrio_SEED_model (Leosair/MetNet), a genome-scale metabolic model of an organism or community that the file does not name: 5 reactions and 12 genes.
The model file names no subsystems; reactions are grouped by the subsystem or pathway that their identifiers have in BiGG, VMH, KEGG or MetaCyc, so a group may be only a fragment of its pathway.

reaction | equation | compartment | EC | gene rule | PMID
N-Acetyl-beta-alanine amidohydrolase | H2O + N-Acetyl-beta-alanine <-> Acetate + beta-Alanine | cytosol_0 | 3.5.1.21 | fig.6666666.1085954.peg.591 | -
3 aminopropanal NAD plus oxidoreductase | NADH + 2 H+ + beta-Alanine <-> H2O + NAD + 3-Aminopropanal | cytosol_0 | 1.2.1.-, 1.2.1.19, 1.2.1.3 | fig.6666666.1085954.peg.552 or fig.6666666.1085954.peg.1865 or fig.6666666.1085954.peg.1767 | -
rxn02261 | CoA + 2 H+ + Hydracrylic acid <-> H2O + 3-Hydroxypropanoyl-CoA | cytosol_0 | 3.1.2.4 | fig.6666666.1085954.peg.2226 | -
3-Hydroxypropionyl-CoA hydro-lyase | 3-Hydroxypropanoyl-CoA <-> H2O + Acrylyl-CoA | cytosol_0 | 4.2.1.116, 4.2.1.17 | (fig.6666666.1085954.peg.969 or fig.6666666.1085954.peg.2816 or fig.6666666.1085954.peg.2714 or fig.6666666.1085954.peg.248 or fig.6666666.1085954.peg.459) or fig.6666666.1085954.peg.3027 | -
beta alanyl CoA ammonia lyase acryloyl CoA forming | beta-Alanyl-CoA <-> NH3 + Acrylyl-CoA | cytosol_0 | 4.3.1.6 | fig.6666666.1085954.peg.2021 | -

Genes: fig.6666666.1085954.peg.591, fig.6666666.1085954.peg.2226, fig.6666666.1085954.peg.969, fig.6666666.1085954.peg.2816, fig.6666666.1085954.peg.2714, fig.6666666.1085954.peg.248, fig.6666666.1085954.peg.459, fig.6666666.1085954.peg.3027, fig.6666666.1085954.peg.2021, fig.6666666.1085954.peg.552, fig.6666666.1085954.peg.1865, fig.6666666.1085954.peg.1767

Subsystem: beta-Alanine metabolism